Valine, leucine, and isoleucine metabolism in Prevotella aff ruminicola Tc2 24 TC2 24
Subsystem of EMBL GEMs Prevotella aff ruminicola Tc2 24 TC2 24, a genome-scale metabolic model of Prevotella aff ruminicola Tc2 24 TC2 24. It holds 14 reactions and 10 genes.
The model file names no subsystems; reactions are grouped by the subsystem or pathway that their identifiers have in BiGG, VMH, KEGG or MetaCyc, so a group may be only a fragment of its pathway.

1. 2-aceto-2-hydroxybutanoate synthase (ACHBS), EC 2.2.1.6
   2-Oxobutanoate + H+ + Pyruvate -> (S)-2-Aceto-2-hydroxybutanoate + CO2  (cytosol)
   Genes: (WP_091901018.1 and WP_091916386.1) or (WP_091916377.1 and WP_091916386.1)

2. Ketol-acid reductoisomerase (2-Acetolactate) (KARA2), EC 1.1.1.86
   (S)-2-Aceto-2-hydroxybutanoate + H+ + NADPH <-> (R)-2,3-Dihydroxy-3-methylpentanoate + NADP+  (cytosol)

3. Dihydroxy-acid dehydratase (2,3-dihydroxy-3-methylpentanoate) (DHAD2), EC 4.2.1.9
   (R)-2,3-Dihydroxy-3-methylpentanoate -> (S)-3-Methyl-2-oxopentanoate + H2O  (cytosol)
   Genes: WP_091900441.1

4. Isoleucine transaminase (ILETA), EC 2.6.1.42
   2-Oxoglutarate + L-Isoleucine <-> (S)-3-Methyl-2-oxopentanoate + L-Glutamate  (cytosol)
   Genes: WP_091901572.1

5. Leucine transaminase (LEUTA), EC 2.6.1.67
   2-Oxoglutarate + L-Leucine <-> 4-Methyl-2-oxopentanoate + L-Glutamate  (cytosol)
   Genes: WP_091901572.1

6. Valine transaminase (VALTA), EC 2.6.1.6
   2-Oxoglutarate + L-Valine <-> 3-Methyl-2-oxobutanoate + L-Glutamate  (cytosol)
   Genes: WP_091901572.1

7. 2-isopropylmalate synthase (IPPS), EC 2.3.3.13
   3-Methyl-2-oxobutanoate + Acetyl-CoA + H2O -> 3-Carboxy-3-hydroxy-4-methylpentanoate + CoA + H+  (cytosol)
   Genes: WP_091899592.1 or WP_091899595.1

8. 2-isopropylmalate hydratase (IPPMIb), EC 4.2.1.33
   2-Isopropylmaleate + H2O <-> 3-Carboxy-3-hydroxy-4-methylpentanoate  (cytosol)
   Genes: WP_091899594.1 or (WP_091899593.1 and WP_091899594.1)

9. Acetolactate synthase (ACLS), EC 2.2.1.6
   H+ + 2 Pyruvate -> (S)-2-Acetolactate + CO2  (cytosol)
   Genes: WP_091916386.1 or (WP_091901018.1 and WP_091916386.1) or (WP_091916377.1 and WP_091916386.1)

10. Ketol-acid reductoisomerase (2,3-dihydroxy-3-methylbutanoate) (KARA1), EC 1.1.1.86
   (R)-2,3-Dihydroxy-3-methylbutanoate + NADP+ <-> (S)-2-Acetolactate + H+ + NADPH  (cytosol)

11. Dihydroxy-acid dehydratase (2,3-dihydroxy-3-methylbutanoate) (DHAD1), EC 4.2.1.9
   (R)-2,3-Dihydroxy-3-methylbutanoate -> 3-Methyl-2-oxobutanoate + H2O  (cytosol)
   Genes: WP_091900441.1

12. 3-isopropylmalate dehydrogenase (IPMD), EC 1.1.1.85
   3-Carboxy-2-hydroxy-4-methylpentanoate + NAD+ -> 3-Carboxy-4-methyl-2-oxopentanoate + H+ + NADH  (cytosol)
   Genes: WP_091899591.1

13. 2-Oxo-4-methyl-3-carboxypentanoate decarboxylation (OMCDC), EC 1.1.1.85
   3-Carboxy-4-methyl-2-oxopentanoate + H+ -> 4-Methyl-2-oxopentanoate + CO2  (cytosol)
   Genes: none (spontaneous)

14. 3-isopropylmalate dehydratase (IPPMIa), EC 4.2.1.33
   3-Carboxy-2-hydroxy-4-methylpentanoate <-> 2-Isopropylmaleate + H2O  (cytosol)
   Genes: WP_091899594.1 or (WP_091899593.1 and WP_091899594.1)

Genes: WP_091901018.1, WP_091916386.1, WP_091916377.1, WP_091900441.1, WP_091901572.1, WP_091899591.1, WP_091899594.1, WP_091899593.1, WP_091899592.1, WP_091899595.1